AGORA2 Escherichia coli 2719100: Geraniol degradation
Organism: Escherichia coli 2719100
4 reactions and 8 genes.

1. geranyl-diphosphate diphosphate-lyase [(3R)-linalool-forming]
   Geranyl diphosphate + H2O <-> (3R)-Linalool + Diphosphate  (cytosol)
   Genes: WP_000424181.1 or EC2719100_RS06970

2. geranial:NAD+ oxidoreductase
   H2O + NAD+ + trans-Citral <-> Geranic acid + 2 H+ + NADH  (cytosol)
   Genes: WP_000799956.1 or EC2719100_RS21105

3. 3-hydroxy-5-methylhex-4-enoyl-CoA:NAD+ oxidoreductase
   3-Hydroxy-5-methylhex-4-enoyl-CoA + NAD+ <-> 5-Methyl-3-oxo-4-hexenoyl-CoA + H+ + NADH  (cytosol)
   Genes: EC2719100_RS23450 or EC2719100_RS14880

4. 3-hydroxy-3-(4-methylpent-3-en-1-yl)glutaryl-CoA acetate-lyase
   3-Hydroxy-3-(4-methylpent-3-en-1-yl)glutaryl-CoA <-> 7-Methyl-3-oxo-6-octenoyl-CoA + Acetate  (cytosol)
   Genes: WP_000224714.1 or EC2719100_RS20330